A KEGG organism pathway
Organism: Synechococcus sp. RCC307 (Prokaryotes > Bacteria > Cyanobacteriota > Synechococcus)
Derived from the reference map by orthology, which does not show that the pathway is active here.

[Reaction sequence 1 (genes listed for only part of it)]
1) 5-Phospho-alpha-D-ribose 1-diphosphate <=> 1-(5-Phospho-D-ribosyl)-ATP. 1-(5-Phospho-D-ribosyl)-ATP + Diphosphate <=> ATP + 5-Phospho-alpha-D-ribose 1-diphosphate (R01071, EC 2.4.2.17). Catalysed by ATP phosphoribosyltransferase: hisG (SynRCC307_0838); ATP phosphoribosyltransferase regulatory subunit: hisZ (SynRCC307_1369).
2) 1-(5-Phospho-D-ribosyl)-ATP => Phosphoribosyl-AMP. 1-(5-Phospho-D-ribosyl)-ATP + H2O <=> Phosphoribosyl-AMP + Diphosphate (R04035, EC 3.6.1.31). Catalysed by phosphoribosyl-AMP cyclohydrolase / phosphoribosyl-ATP pyrophosphohydrolase: hisIE (SynRCC307_1619).
3) Phosphoribosyl-AMP => 5-(5-Phospho-D-ribosylaminoformimino)-1-(5-phosphoribosyl)-imidazole-4-carboxamide. Phosphoribosyl-AMP + H2O <=> 5-(5-Phospho-D-ribosylaminoformimino)-1-(5-phosphoribosyl)-imidazole-4-carboxamide (R04037, EC 3.5.4.19). Catalysed by phosphoribosyl-AMP cyclohydrolase / phosphoribosyl-ATP pyrophosphohydrolase: hisIE.
4) 5-(5-Phospho-D-ribosylaminoformimino)-1-(5-phosphoribosyl)-imidazole-4-carboxamide <=> N-(5'-Phospho-D-1'-ribulosylformimino)-5-amino-1-(5''-phospho-D-ribosyl)-4-imidazolecarboxamide (R04640, EC 5.3.1.16). Catalysed by phosphoribosylformimino-5-aminoimidazole carboxamide ribotide isomerase: hisA (SynRCC307_1010).
5) N-(5'-Phospho-D-1'-ribulosylformimino)-5-amino-1-(5''-phospho-D-ribosyl)-4-imidazolecarboxamide => D-erythro-1-(Imidazol-4-yl)glycerol 3-phosphate. N-(5'-Phospho-D-1'-ribulosylformimino)-5-amino-1-(5''-phospho-D-ribosyl)-4-imidazolecarboxamide + L-Glutamine <=> D-erythro-1-(Imidazol-4-yl)glycerol 3-phosphate + 1-(5'-Phosphoribosyl)-5-amino-4-imidazolecarboxamide + L-Glutamate (R04558, EC 4.3.2.10). Catalysed by imidazole glycerol-phosphate synthase subunit HisF: hisF (SynRCC307_0579); imidazole glycerol-phosphate synthase subunit HisH: hisH (SynRCC307_0736).
6) D-erythro-1-(Imidazol-4-yl)glycerol 3-phosphate => 3-(Imidazol-4-yl)-2-oxopropyl phosphate. D-erythro-1-(Imidazol-4-yl)glycerol 3-phosphate <=> 3-(Imidazol-4-yl)-2-oxopropyl phosphate + H2O (R03457, EC 4.2.1.19). Catalysed by imidazoleglycerol-phosphate dehydratase: hisB (SynRCC307_2290).
7) 3-(Imidazol-4-yl)-2-oxopropyl phosphate <=> L-Histidinol phosphate. L-Histidinol phosphate + 2-Oxoglutarate <=> 3-(Imidazol-4-yl)-2-oxopropyl phosphate + L-Glutamate (R03243, EC 2.6.1.9). Catalysed by histidinol-phosphate aminotransferase: hisC (SynRCC307_2242).
8) L-Histidinol phosphate => L-Histidinol. Reaction R03013. No gene is listed for this step.
9) L-Histidinol => L-Histidinal. L-Histidinol + NAD+ <=> L-Histidinal + NADH + H+ (R03012, EC 1.1.1.23). Catalysed by histidinol dehydrogenase: hisD (SynRCC307_1962).
10) L-Histidinal => L-Histidine. L-Histidinal + H2O + NAD+ <=> L-Histidine + NADH + H+ (R01163, EC 1.1.1.23). Catalysed by histidinol dehydrogenase: hisD.

[Further reactions]
- L-Histidine => Hercynine. L-Histidine + 3 S-Adenosyl-L-methionine + H+ <=> Hercynine + 3 S-Adenosyl-L-homocysteine (R01169, EC 2.1.1.44). Catalysed by L-histidine Nalpha-methyltransferase: SynRCC307_0119.
- Imidazole-4-acetaldehyde => Imidazole-4-acetate. Imidazole-4-acetaldehyde + NAD+ + H2O <=> Imidazole-4-acetate + NADH + H+ (R04065, EC 1.2.1.3). Catalysed by aldehyde dehydrogenase (NAD+): SynRCC307_0455.
- N-Formyl-L-aspartate => L-Aspartate. N-Formyl-L-aspartate + H2O <=> Formate + L-Aspartate (R00526, EC 3.5.1.15). Catalysed by aspartoacylase: SynRCC307_0357.

This pathway is Histidine metabolism - Synechococcus sp. RCC307.
KEGG pathway syr00340
Class: Metabolism > Amino acid metabolism
